One subsystem of 2702.96 (emmamglass/Gardnerella_Pangenome), a genome-scale metabolic model of Gardnerella vaginalis: 19 reactions and 24 genes.
The model file names no subsystems; reactions are grouped by the subsystem or pathway that their identifiers have in BiGG, VMH, KEGG or MetaCyc, so a group may be only a fragment of its pathway.
The model names genes by KEGG entries, such as btp:D805_1720. These are probably homologs, not this organism's own genes.

- L-Leucine + tRNA(Leu) + ATP <-> L-Leucyl-tRNA + PPi + AMP + H+ in the cytosol. L-Leucine:tRNA(Leu) ligase (AMP-forming) (EC 6.1.1.4), encoded by btp:D805_1720.
- tRNA(Ser) + ATP + L-Serine <-> L-Seryl-tRNA(Ser) + PPi + AMP + 2 H+ in the cytosol. L-Serine:tRNA(Ser) ligase (AMP-forming) (EC 6.1.1.11), encoded by sij:SCIP_0360.
- tRNA(Tyr) + ATP + L-Tyrosine <-> L-Tyrosyl-tRNA(Tyr) + PPi + AMP + H+ in the cytosol. L-Tyrosine:tRNA(Tyr) ligase (AMP-forming) (EC 6.1.1.1), encoded by sij:SCIP_0959 or mbc:MYB_02065.
- tRNA(Gly) + ATP + Glycine <-> Glycyl-tRNA(Gly) + PPi + AMP + H+ in the cytosol. Glycine:tRNA(Gly) ligase (AMP-forming) (EC 6.1.1.14), encoded by sij:SCIP_0307.
- tRNA(Cys) + ATP + L-Cysteine <-> L-Cysteinyl-tRNA(Cys) + PPi + AMP + H+ in the cytosol. L-Cysteine:tRNA(Cys) ligase (AMP-forming) (EC 6.1.1.16), encoded by pdo:PSDT_0363.
- tRNA(Lys) + ATP + L-Lysine <-> L-Lysyl-tRNA + PPi + AMP in the cytosol. L-Lysine:tRNALys ligase (AMP-forming) (EC 6.1.1.6), encoded by psim:KR76_02480 or pdo:PSDT_1145.
- tRNA(Phe) + ATP + L-Phenylalanine <-> L-Phenylalanyl-tRNA(Phe) + PPi + AMP + H+ in the cytosol. L-Phenylalanine:tRNA(Ala) ligase (AMP-forming) (EC 6.1.1.20), encoded by bgx:ESN35_07020 or pdo:PSDT_0510.
- L-Isoleucine + tRNA(Ile) + ATP <-> L-Isoleucyl-tRNA(Ile) + PPi + AMP + H+ in the cytosol. Isoleucyl-tRNA synthetase (EC 6.1.1.5), encoded by pdo:PSDT_1196.
- tRNA(Asp) + ATP + L-Aspartate <-> L-Aspartyl-tRNA(Asp) + PPi + AMP + H+ in the cytosol. Aspartyl-tRNA synthetase (EC 6.1.1.12, 6.1.1.23), encoded by sna:Snas_2521 or sij:SCIP_0748.
- tRNA(Thr) + ATP + L-Threonine <-> L-Threonyl-tRNA(Thr) + PPi + AMP + 2 H+ in the cytosol. L-Threonine:tRNA(Thr) ligase (AMP-forming) (EC 6.1.1.3), encoded by bgx:ESN35_05415.
- tRNA(Ala) + ATP + L-Alanine <-> L-Alanyl-tRNA + PPi + AMP + H+ in the cytosol. Alanine---Trna Ligase (EC 6.1.1.7), encoded by bpsc:BBPC_0799.
- tRNA(Pro) + ATP + L-Proline <-> L-Prolyl-tRNA(Pro) + PPi + AMP + 2 H+ in the cytosol. L-Proline:tRNA(Pro) ligase (AMP-forming) (EC 6.1.1.15), encoded by sij:SCIP_0459.
- L-Methionine + tRNA(Met) + ATP <-> PPi + AMP + H+ + L-Methionyl-tRNA in the cytosol. L-Methionine:tRNAMet ligase (AMP-forming) (EC 6.1.1.10), encoded by pdo:PSDT_1519.
- tRNA(Val) + ATP + L-Valine <-> L-Valyl-tRNA(Val) + PPi + AMP + H+ in the cytosol. L-Valine:tRNAVal ligase (AMP-forming) (EC 6.1.1.9), encoded by pdo:PSDT_0226.
- tRNA(Trp) + ATP + L-Tryptophan <-> L-Tryptophanyl-tRNA(Trp) + PPi + AMP + H+ in the cytosol. L-Tryptophan -tRNA(Trp) ligase (AMP-forming) (EC 6.1.1.2), encoded by bbrj:B7017_0066.
- tRNA(His) + ATP + L-Histidine <-> L-Histidyl-tRNA(His) + PPi + AMP + H+ in the cytosol. Histidyl-tRNA synthetase (EC 6.1.1.21), encoded by btp:D805_1121.
- tRNA(Arg) + ATP + L-Arginine <-> L-Arginyl-tRNA + PPi + AMP + H+ in the cytosol. Arginyl-tRNA synthetase (EC 6.1.1.19), encoded by bado:BBMN23_1526.
- Glu-tRNA(Gln) + H2O + ATP + L-Glutamine <-> Gln-tRNA(Gln) + ADP + Phosphate + L-Glutamate + H+ in the cytosol. Glu-Trna(Gln):L-Glutamine Amido-Ligase(Adp-Forming) (EC 6.3.5.7), encoded by pdo:PSDT_1031 or gvg:HMPREF0421_20065 or bsca:BBSC_0289.
- Asn-tRNA(Asn) + ADP + Phosphate + L-Glutamate + 2 H+ <-> Asp-tRNA(Asn) + H2O + ATP + L-Glutamine in the cytosol. Asp-tRNA(Asn):L-glutamine amido-ligase (ADP-forming) (EC 6.3.5.6), encoded by pdo:PSDT_1031 or gvg:HMPREF0421_20065 or bsca:BBSC_0289.

Genes: btp:D805_1720, sij:SCIP_0360, sij:SCIP_0959, mbc:MYB_02065, sij:SCIP_0307, pdo:PSDT_0363, psim:KR76_02480, pdo:PSDT_1145, bgx:ESN35_07020, pdo:PSDT_0510, pdo:PSDT_1196, sna:Snas_2521, sij:SCIP_0748, bgx:ESN35_05415, bpsc:BBPC_0799, sij:SCIP_0459, pdo:PSDT_1031, gvg:HMPREF0421_20065, bsca:BBSC_0289, pdo:PSDT_1519, pdo:PSDT_0226, bbrj:B7017_0066, btp:D805_1121, bado:BBMN23_1526

Subsystem: Aminoacyl-tRNA biosynthesis